One subsystem of 553199.9 (emmamglass/Bacterial_Pathogens_GENRE_Database), a genome-scale metabolic model of Cutibacterium acnes SK137: 4 reactions and 11 genes.
The model file names no subsystems; reactions are grouped by the subsystem or pathway that their identifiers have in BiGG, VMH, KEGG or MetaCyc, so a group may be only a fragment of its pathway.
The model names genes by KEGG entries, such as pak:HMPREF0675_3791. These are probably homologs, not this organism's own genes.

1. Hexokinase, EC 2.7.1.1, 2.7.1.2
   ATP + D-Glucose <=> ADP + H+ + D-glucose-6-phosphate  (cytosol)
   Genes: pak:HMPREF0675_3791 or thep:DYI95_002285 or saca:FFV09_06115 or lim:L103DPR2_00083

2. Dttp:Alpha-D-Glucose-1-Phosphate Thymidylyltransferase, EC 2.7.7.24
   Glucose-1-phosphate + TTP <=> PPi + dTDPglucose  (cytosol)
   Genes: pac:PPA2288

3. Myo-Inositol-1(Or 4)-Monophosphatase, EC 3.1.3.25
   Inositol 3-phosphate + H2O => Phosphate + L-Inositol  (cytosol)
   Genes: rru:Rru_A1687

4. myo-Inositol:NAD+ 2-oxidoreductase, EC 1.1.1.18
   L-Inositol + NAD <=> 2-Inosose + NADH + H+  (cytosol)
   Genes: rpod:E0E05_01065 or msm:MSMEG_4650 or ppc:HMPREF9154_0128 or pak:HMPREF0675_3511 or kol:Kole_0987

Subsystem: Streptomycin biosynthesis